One subsystem of SRR9220460.asm1 (Gibbons-Lab/2021_microbiome_course_data), a genome-scale metabolic model of an organism or community that the file does not name: 27 reactions and 15 genes.
The model file names no subsystems; reactions are grouped by the subsystem or pathway that their identifiers have in BiGG, VMH, KEGG or MetaCyc, so a group may be only a fragment of its pathway.

reaction | equation | compartment | EC | gene rule | PMID
Adenylate kinase (Inorganic triphosphate) | AMP + Inorganic triphosphate <=> ADP + Diphosphate | cytosol | 2.7.4.3 | k141_93_23 | -
Adenylate kinase (Inorganic triphosphate) | AMP + Inorganic triphosphate <=> ADP + Diphosphate | cytosol | - | k141_93_23 | -
NCAIR synthetase and NCAIR mutase | 5-amino-1-(5-phospho-D-ribosyl)imidazole + ATP + Bicarbonate => 5-amino-1-(5-phospho-D-ribosyl)imidazole-4-carboxylate + ADP + H+ + Phosphate | cytosol | - | k141_171_6 | -
ATP pyridoxal 5'-phosphotransferase | ATP + Pyridoxamine => ADP + Pyridoxamine 5'-phosphate + H+ | cytosol | - | k141_8_3 | -
Carbamate kinase | ATP + CO2 + Ammonium => ADP + Carbamoyl phosphate + 2 H+ | cytosol | - | k141_147_1 | -
Aspartate carbamoyltransferase | L-Aspartate + Carbamoyl phosphate => N-Carbamoyl-L-aspartate + H+ + Phosphate | cytosol | - | k141_472_7 | -
CMP deaminase | CMP + H2O + H+ => Ammonium + UMP | cytosol | 3.5.4.12 | k141_342_22 | -
CTP synthase  NH3 | ATP + Ammonium + UTP => ADP + CTP + 2 H+ + Phosphate | cytosol | 6.3.4.2 | k141_334_18 | -
Dihydoorotic acid dehydrogenase NAD | (S)-Dihydroorotate + Nicotinamide adenine dinucleotide => H+ + Nicotinamide adenine dinucleotide - reduced + Orotate | cytosol | - | k141_171_12 and k141_171_13 | -
Deoxyribokinase | ATP + Deoxyribose => 2-Deoxy-D-ribose 5-phosphate + ADP + H+ | cytosol | - | k141_406_91 | -
Deoxyuridine phosphorylase | Deoxyuridine + Phosphate <=> 2-Deoxy-D-ribose 1-phosphate + Uracil | cytosol | - | k141_456_9 | -
Purine-nucleoside phosphorylase (Deoxyadenosine) | Deoxyadenosine + Phosphate <=> 2-Deoxy-D-ribose 1-phosphate + Adenine | cytosol | - | k141_456_9 | -
Purine-nucleoside phosphorylase (Deoxyguanosine) | Deoxyguanosine + Phosphate <=> 2-Deoxy-D-ribose 1-phosphate + Guanine | cytosol | - | k141_456_9 | -
Purine-nucleoside phosphorylase (Deoxyinosine) | Deoxyinosine + Phosphate <=> 2-Deoxy-D-ribose 1-phosphate + Hypoxanthine | cytosol | - | k141_456_9 | -
Purine-nucleoside phosphorylase (Inosine) | Inosine + Phosphate <=> Hypoxanthine + Alpha-D-Ribose 1-phosphate | cytosol | - | k141_456_9 | -
Purine-nucleoside phosphorylase (Adenosine) | Adenosine + Phosphate <=> Adenine + Alpha-D-Ribose 1-phosphate | cytosol | - | k141_456_9 | -
Purine-nucleoside phosphorylase (Xanthosine) | Phosphate + Xanthosine <=> Alpha-D-Ribose 1-phosphate + Xanthine | cytosol | - | k141_456_9 | -
Glutamyl-tRNA synthetase | ATP + L-Glutamate + TRNA (Glu) => AMP + L-Glutamyl-tRNA(Glu) + Diphosphate | cytosol | - | k141_316_37 | -
5-Methylcytosine aminohydrolase | 5-Methylcytosine + H2O + H+ => Ammonium + Thymine | cytosol | 3.5.4.1 | k141_232_51 | -
Nucleoside triphosphate pyrophosphorylase (ditp) | DITP(4-) + H2O => DIMP C10H12N4O7P + Diphosphate + H+ | cytosol | - | k141_456_6 | -
Nucleoside triphosphate pyrophosphorylase (xtp) | H2O + XTP => Diphosphate + Xanthosine 5'-phosphate + H+ | cytosol | - | k141_456_6 | -
Nucleoside triphosphate pyrophosphorylase (dgtp) | DGTP + H2O => DGMP + Diphosphate + H+ | cytosol | - | k141_456_6 | -
Nucleoside triphosphate pyrophosphorylase (gtp) | GTP + H2O => GMP + Diphosphate + H+ | cytosol | - | k141_456_6 | -
Nucleoside triphosphate pyrophosphorylase (utp) | H2O + UTP => Diphosphate + UMP + H+ | cytosol | - | k141_456_6 | -
Nucleoside triphosphate pyrophosphorylase (itp) | H2O + ITP => IMP + Diphosphate + H+ | cytosol | - | k141_456_6 | -
Purine-nucleoside phosphorylase (Guanosine) | Guanosine + Phosphate => Guanine + Alpha-D-Ribose 1-phosphate | cytosol | - | k141_456_9 | -
ITP cytidine 5'-phosphotransferase | Cytidine + ITP => CMP + IDP + H+ | cytosol | - | k141_301_10 | -

Subsystem: Nucleotide Metabolism